# Cardiolipin Biosynthesis CL(18:1(9Z)/20:5(5Z,8Z,11Z,14Z,17Z)/18:2(9Z,12Z)/16:1(9Z)) (SMP0293226)

Organism: Mus musculus
Category: Metabolite Pathway / Metabolic

## Summary
Cardiolipin (CL) is an important component of the inner mitochondrial membrane where it constitutes about 20% of the total lipid composition. It is essential for the optimal function of numerous enzymes that are involved in mitochondrial energy metabolism (Wikipedia). Cardiolipin biosynthesis occurs mainly in the mitochondria, but there also exists an alternative synthesis route for CDP-diacylglycerol that takes place in the endoplasmic reticulum. This second route may supplement this pathway. All membrane-localized enzymes are coloured dark green in the image. First, dihydroxyacetone phosphate (or glycerone phosphate) from glycolysis is used by the cytosolic enzyme glycerol-3-phosphate dehydrogenase [NAD(+)] to synthesize sn-glycerol 3-phosphate. Second, the mitochondrial outer membrane enzyme glycerol-3-phosphate acyltransferase esterifies an acyl-group to the sn-1 position of sn-glycerol 3-phosphate to form 1-acyl-sn-glycerol 3-phosphate (lysophosphatidic acid or LPA). Third, the enzyme 1-acyl-sn-glycerol-3-phosphate acyltransferase converts LPA into phosphatidic acid (PA or 1,2-diacyl-sn-glycerol 3-phosphate) by esterifying an acyl-group to the sn-2 position of the glycerol backbone. PA is then transferred to the inner mitochondrial membrane to continue cardiolipin synthesis. Fourth, magnesium-dependent phosphatidate cytidylyltransferase catalyzes the conversion of PA into CDP-diacylglycerol. Fifth, CDP-diacylglycerol--glycerol-3-phosphate 3-phosphatidyltransferase synthesizes phosphatidylglycerophosphate (PGP). Sixth, phosphatidylglycerophosphatase and protein-tyrosine phosphatase dephosphorylates PGP to form phosphatidylglycerol (PG). Last, cardiolipin synthase catalyzes the synthesis of cardiolipin by transferring a phosphatidyl group from a second CDP-diacylglycerol to PG. It requires a divalent metal cation cofactor.

## Reactions among these elements
1. Dihydroxyacetone phosphate + NADH => Glycerol 3-phosphate + NAD; catalysed by Glycerol-3-phosphate dehydrogenase [NAD(+)], cytoplasmic (Gpd1)
2. CDP-DG(18:1(9Z)/20:5(5Z,8Z,11Z,14Z,17Z)) + Glycerol 3-phosphate => PGP(18:1(9Z)/20:5(5Z,8Z,11Z,14Z,17Z)) + Cytidine monophosphate; catalysed by CDP-diacylglycerol--glycerol-3-phosphate 3-phosphatidyltransferase, mitochondrial
3. Oleoyl-CoA + Glycerol 3-phosphate => Coenzyme A + LysoPA(18:1(9Z)/0:0); catalysed by Glycerol-3-phosphate acyltransferase (Gpam), glycerol-3-phosphate acyltransferase
4. LysoPA(18:1(9Z)/0:0) + Eicosapentaenoyl-CoA => Coenzyme A + PA(18:1(9Z)/20:5(5Z,8Z,11Z,14Z,17Z)); catalysed by 1-Acyl-sn-glycerol-3-phosphate acyltransferase epsilon

## Proteins
Glycerol-3-phosphate dehydrogenase [NAD(+)], cytoplasmic (Gpd1, P13707); Glycerol-3-phosphate dehydrogenase [NAD(+)], cytoplasmic (Gpd1, Q5DTS5); 1-Acyl-sn-glycerol-3-phosphate acyltransferase epsilon (Agpat5, Q9D1E8); 1-acyl-sn-glycerol-3-phosphate acyltransferase epsilon (Agpat5, Q8CGN6); Phosphatidate cytidylyltransferase 2 (Cds2, Q99L43); Phosphatidate cytidylyltransferase 2 (Cds2, Q6NSU1); CDP-diacylglycerol--glycerol-3-phosphate 3-phosphatidyltransferase, mitochondrial (Pgs1, Q8BHF7); CDP-diacylglycerol--glycerol-3-phosphate 3-phosphatidyltransferase, mitochondrial (Pgs1, Q8R4R7); Phosphatidylglycerophosphatase and protein-tyrosine phosphatase 1 (Ptpmt1, Q66GT5); Phosphatidylglycerophosphatase and protein-tyrosine phosphatase 1 (Ptpmt1, Q9D622); Glycerol-3-phosphate acyltransferase; Cardiolipin synthase

## Genes in the diagram
Gpam, Crls1

## Metabolites
CDP-DG(18:1(9Z)/20:5(5Z,8Z,11Z,14Z,17Z)); CDP-DG(18:2(9Z,12Z)/16:1(9Z)); Coenzyme A; Cytidine monophosphate; Cytidine triphosphate; Dihydroxyacetone phosphate; Eicosapentaenoyl-CoA; Glycerol 3-phosphate; Hydrogen Ion; LysoPA(18:1(9Z)/0:0); NAD; NADH; Oleoyl-CoA; PA(18:1(9Z)/20:5(5Z,8Z,11Z,14Z,17Z)); PG(16:0/16:0); PGP(18:1(9Z)/20:5(5Z,8Z,11Z,14Z,17Z)); Phosphate; Pyrophosphate; Water

## References
PMID 3027100, PMID 3755721, PMID 3015943, PMID 1721057, PMID 16682971, PMID 16141072